Lysine metabolism in Staphylococcus aureus M1374
Subsystem of AGORA2 Staphylococcus aureus M1374, a genome-scale metabolic model of Staphylococcus aureus M1374, version 2.01. It holds 8 reactions and 8 genes.

1. 4-hydroxy-tetrahydrodipicolinate synthase (4HTHDS)
   L-Aspartate 4-semialdehyde + Pyruvate ⇌ 4-hydroxy-tetrahydrodipicolinate + H2O + H+  (cytosol)
   Genes: 1169275.3.1264.peg

2. 4-hydroxy-tetrahydrodipicolinate reductase (4HTHDR)
   4-hydroxy-tetrahydrodipicolinate + H+ + NADH ⇌ H2O + NAD+ + 2,3,4,5-Tetrahydrodipicolinate  (cytosol)
   Genes: 1169275.3.1265.peg

3. L,L-diaminopimelate aminotransferase (irreversible) (26DAPLLATi)
   L-glutamate + H2O + H+ + 2,3,4,5-Tetrahydrodipicolinate → LL-2,6-Diaminoheptanedioate + 2-Oxoglutarate  (cytosol)
   Genes: 1169275.3.1266.peg

4. diaminopimelate epimerase (DAPE), EC 5.1.1.7
   LL-2,6-Diaminoheptanedioate ⇌ meso-2,6-Diaminoheptanedioate  (cytosol)
   Genes: WWO_RS10540
   MetaNetX MNXR1432

5. diaminopimelate decarboxylase (DAPDC), EC 4.1.1.20
   meso-2,6-Diaminoheptanedioate + H+ → CO2 + L-lysine  (cytosol)
   Genes: 1169275.3.1548_21.peg
   MetaNetX MNXR1430

6. lysine decarboxylase (LYSDC), EC 4.1.1.18
   H+ + L-lysine → 1,5-Diaminopentane + CO2  (cytosol)
   Genes: WWO_RS06160
   MetaNetX MNXR3346

7. Acetyl-L,L-diaminopimelate aminotransferase (ACEDIPIT), EC 2.6.1.-
   2-Oxoglutarate + N6-Acetyl-LL-2,6-diaminoheptanedioate ⇌ N Acetyl L 2 amino 6 oxopimelate + L-glutamate  (cytosol)
   Genes: 1169275.3.1267.peg
   MetaNetX MNXR36038

8. N-acetyl-L,L-diaminopimelate deacetylase irreversible (DAPDAi)
   H2O + N6-Acetyl-LL-2,6-diaminoheptanedioate → LL-2,6-Diaminoheptanedioate + Acetate  (cytosol)
   Genes: 1169275.3.1268_18.peg

Genes: 1169275.3.1266.peg, 1169275.3.1265.peg, 1169275.3.1264.peg, 1169275.3.1267.peg, 1169275.3.1268_18.peg, 1169275.3.1548_21.peg, WWO_RS10540, WWO_RS06160